Path2Models BMID000000141773: Biosynthesis of siderophore group nonribosomal peptides
Organism: Leifsonia xyli subsp. xyli (strain CTCB07)
1 reaction and 1 gene.
The model assigns no subsystems; reactions are grouped by the KEGG pathway of their KEGG reaction, so a group may be only a fragment of its pathway. Arrows are two-way because the pipeline did not curate directions.

1. chorismate hydroxymutase, EC 5.4.4.2, 5.4.99.6
   chorismate(2-) ⇌ isochorismate(2-)  (intracellular)
   Genes: Lxx01810
   KEGG R01717